Lightreactions in Arabidopsis thaliana
Subsystem of Model Exported from COBRA Toolbox (emilpaulitz/PCM), a genome-scale metabolic model of Arabidopsis thaliana. It holds 7 reactions and 213 genes.

1. ATP phosphohydrolase (NGAM_h), EC 3.6.1.5, 3.6.1.8, 3.6.1.15, 3.6.1.-, 7.1.2.2
   H2O, water + Adenosine 5-triphosphate => Adenosine 5-diphosphate + Orthophosphate + H+, proton  (chloroplast)
   Genes: FNR2 [At1g20020] and lcl_AYRZ02000002.1_prot_PHT91106.1_2153

2. ATPase_h, EC 3.6.3.14
   Adenosine 5-diphosphate [chloroplast] + Orthophosphate [chloroplast] + 4 H+, proton [thylakoidLumen] <=> H2O, water [chloroplast] + Adenosine 5-triphosphate [chloroplast] + 3 H+, proton [chloroplast]
   Genes: (atpA_GeneID:13540189_ATP_synthase_CF1_alpha_subunit or lcl_AYRZ02000001.1_prot_PHT94398.1_2280 or lcl_AYRZ02000001.1_prot_PHT94639.1_2521 or lcl_AYRZ02000003.1_prot_PHT85293.1_172 or lcl_AYRZ02000003.1_prot_PHT86943.1_1822) and (atpF_GeneID:13540190_ATP_synthase_CF0_subunit_I or lcl_AYRZ02000003.1_prot_PHT85292.1_171 or lcl_AYRZ02000007.1_prot_PHT75446.1_371) and (atpH_GeneID:13540191_ATP_synthase_CF0_subunit_III or lcl_AYRZ02000001.1_prot_PHT94401.1_2283 or lcl_AYRZ02000002.1_prot_PHT89597.1_644 or lcl_AYRZ02000003.1_prot_PHT86945.1_1824 or lcl_AYRZ02000003.1_prot_PHT88134.1_3013 or lcl_AYRZ02000003.1_prot_PHT88137.1_3016 or lcl_AYRZ02000007.1_prot_PHT75445.1_370 or lcl_AYRZ02000007.1_prot_PHT76220.1_1145 or lcl_AYRZ02000011.1_prot_PHT68009.1_830 or lcl_AYRZ02000011.1_prot_PHT68638.1_1459 or lcl_AYRZ02000011.1_prot_PHT68639.1_1460) and (atpI_GeneID:13540192_ATP_synthase_CF0_subunit_IV or lcl_AYRZ02000001.1_prot_PHT94415.1_2297 or lcl_AYRZ02000006.1_prot_PHT78948.1_1374 or lcl_AYRZ02000007.1_prot_PHT76103.1_1028 or lcl_AYRZ02000007.1_prot_PHT76219.1_1144 or lcl_AYRZ02000009.1_prot_PHT72250.1_687) and (atpE_GeneID:13540224_ATP_synthase_CF1_epsilon_subunit or lcl_AYRZ02000001.1_prot_PHT93442.1_1324 or lcl_AYRZ02000004.1_prot_PHT83612.1_999 or lcl_AYRZ02000004.1_prot_PHT84068.1_1455 or lcl_AYRZ02000006.1_prot_PHT77626.1_52 or lcl_AYRZ02000006.1_prot_PHT80122.1_2548 or lcl_AYRZ02000007.1_prot_PHT76207.1_1132) and (atpB_GeneID:13540225_ATP_synthase_CF1_beta_subunit or lcl_AYRZ02000001.1_prot_PHT94647.1_2529 or lcl_AYRZ02000001.1_prot_PHT94650.1_2532 or lcl_AYRZ02000003.1_prot_PHT86469.1_1348 or lcl_AYRZ02000006.1_prot_PHT77627.1_53 or lcl_AYRZ02000006.1_prot_PHT78031.1_457)

3. photosystem II (PSII_h), EC 1.10.3.9
   2 H2O, water [chloroplast] + 4 H+, proton [chloroplast] + 4 Photon [chloroplast] + 2 Plastoquinone-9 [chloroplast] => O2, oxygen [chloroplast] + 2 Plastoquinol-9 [chloroplast] + 4 H+, proton [thylakoidLumen]
   Genes: ((lcl_AYRZ02000001.1_prot_PHT94412.1_2294 or lcl_AYRZ02000003.1_prot_PHT85293.1_172 or lcl_AYRZ02000003.1_prot_PHT86552.1_1431 or lcl_AYRZ02000004.1_prot_PHT84537.1_1924 or lcl_AYRZ02000005.1_prot_PHT81392.1_846 or lcl_AYRZ02000007.1_prot_PHT76102.1_1027 or lcl_AYRZ02000009.1_prot_PHT72315.1_752 or lcl_AYRZ02000010.1_prot_PHT69892.1_394 or lcl_AYRZ02000010.1_prot_PHT69894.1_396 or psbA_GeneID:13540179_photosystem_II_protein_D1) and (lcl_AYRZ02000003.1_prot_PHT86942.1_1821 or lcl_AYRZ02000006.1_prot_PHT77863.1_289 or lcl_AYRZ02000007.1_prot_PHT75796.1_721 or psbK_GeneID:13540184_photosystem_II_protein_K) and (lcl_AYRZ02000001.1_prot_PHT94399.1_2281 or lcl_AYRZ02000001.1_prot_PHT94638.1_2520 or lcl_AYRZ02000001.1_prot_PHT94735.1_2617 or lcl_AYRZ02000001.1_prot_PHT95555.1_3437 or lcl_AYRZ02000003.1_prot_PHT86642.1_1521 or lcl_AYRZ02000003.1_prot_PHT86941.1_1820 or lcl_AYRZ02000006.1_prot_PHT77864.1_290 or lcl_AYRZ02000006.1_prot_PHT78038.1_464 or lcl_AYRZ02000006.1_prot_PHT78262.1_688 or lcl_AYRZ02000006.1_prot_PHT78946.1_1372 or lcl_AYRZ02000007.1_prot_PHT75449.1_374 or lcl_AYRZ02000007.1_prot_PHT75795.1_720 or lcl_AYRZ02000011.1_prot_PHT68261.1_1082 or psbI_GeneID:13540185_photosystem_II_protein_I) and (lcl_AYRZ02000001.1_prot_PHT94087.1_1969 or lcl_AYRZ02000003.1_prot_PHT87222.1_2101 or lcl_AYRZ02000008.1_prot_PHT74389.1_571 or lcl_AYRZ02000010.1_prot_PHT69983.1_485 or lcl_AYRZ02000010.1_prot_PHT70436.1_938 or psbM_GeneID:13540199_photosystem_II_protein_M) and (lcl_AYRZ02000001.1_prot_PHT94555.1_2437 or lcl_AYRZ02000006.1_prot_PHT78036.1_462 or lcl_AYRZ02000007.1_prot_PHT76212.1_1137 or psbD_GeneID:13540204_photosystem_II_protein_D2) and (lcl_AYRZ02000001.1_prot_PHT94554.1_2436 or lcl_AYRZ02000001.1_prot_PHT94645.1_2527 or lcl_AYRZ02000003.1_prot_PHT85437.1_316 or lcl_AYRZ02000006.1_prot_PHT78035.1_461 or lcl_AYRZ02000008.1_prot_PHT74661.1_843 or lcl_AYRZ02000009.1_prot_PHT72030.1_467 or lcl_AYRZ02000011.1_prot_PHT67495.1_316 or psbC_GeneID:13540205_photosystem_II_CP43_chlorophyll_apoprotein) and (lcl_AYRZ02000006.1_prot_PHT78944.1_1370 or lcl_AYRZ02000008.1_prot_PHT74660.1_842 or psbZ_GeneID:13540207_photosystem_II_protein_Z) and (lcl_AYRZ02000003.1_prot_PHT86581.1_1460 or lcl_AYRZ02000007.1_prot_PHT75767.1_692 or psbJ_GeneID:13540232_photosystem_II_protein_J) and (lcl_AYRZ02000010.1_prot_PHT71137.1_1639 or psbL_GeneID:13540233_photosystem_II_protein_L) and (lcl_AYRZ02000002.1_prot_PHT89358.1_405 or lcl_AYRZ02000004.1_prot_PHT83523.1_910 or psbF_GeneID:13540234_photosystem_II_cytochrome_b559_beta_subunit) and (lcl_AYRZ02000004.1_prot_PHT83524.1_911 or lcl_AYRZ02000004.1_prot_PHT84072.1_1459 or lcl_AYRZ02000006.1_prot_PHT78511.1_937 or lcl_AYRZ02000007.1_prot_PHT76799.1_1724 or lcl_AYRZ02000009.1_prot_PHT72512.1_949 or lcl_AYRZ02000009.1_prot_PHT72543.1_980 or lcl_AYRZ02000009.1_prot_PHT73009.1_1446 or lcl_AYRZ02000009.1_prot_PHT73084.1_1521 or lcl_AYRZ02000011.1_prot_PHT67602.1_423 or lcl_AYRZ02000011.1_prot_PHT68656.1_1477 or psbE_GeneID:13540235_photosystem_II_cytochrome_b559_alpha_subunit) and (lcl_AYRZ02000001.1_prot_PHT94654.1_2536 or lcl_AYRZ02000001.1_prot_PHT95101.1_2983 or lcl_AYRZ02000006.1_prot_PHT78024.1_450 or lcl_AYRZ02000006.1_prot_PHT78028.1_454 or lcl_AYRZ02000007.1_prot_PHT76203.1_1128 or lcl_AYRZ02000011.1_prot_PHT68410.1_1231 or psbB_GeneID:13540246_photosystem_II_CP47_chlorophyll_apoprotein) and psbT_GeneID:13540247_photosystem_II_protein_T and (lcl_AYRZ02000010.1_prot_PHT69680.1_182 or lcl_AYRZ02000011.1_prot_PHT68411.1_1232 or psbN_GeneID:13540248_photosystem_II_protein_N) and (lcl_AYRZ02000001.1_prot_PHT94655.1_2537 or lcl_AYRZ02000001.1_prot_PHT95102.1_2984 or lcl_AYRZ02000010.1_prot_PHT69679.1_181 or psbH_GeneID:13540249_photosystem_II_phosphoprotein) and PSBP-1 [At1g06680] and NPQ4 [At1g44575] and PSBY [At1g67740] and PSBR [At1g79040] and PSBX [At2g06520] and PSBW [At2g30570] and PSBTN [At3g21055] and lcl_AYRZ02000002.1_prot_PHT89581.1_628 and PSBQ-2 [At4g05180]) or ((lcl_AYRZ02000001.1_prot_PHT94412.1_2294 or lcl_AYRZ02000003.1_prot_PHT85293.1_172 or lcl_AYRZ02000003.1_prot_PHT86552.1_1431 or lcl_AYRZ02000004.1_prot_PHT84537.1_1924 or lcl_AYRZ02000005.1_prot_PHT81392.1_846 or lcl_AYRZ02000007.1_prot_PHT76102.1_1027 or lcl_AYRZ02000009.1_prot_PHT72315.1_752 or lcl_AYRZ02000010.1_prot_PHT69892.1_394 or lcl_AYRZ02000010.1_prot_PHT69894.1_396 or psbA_GeneID:13540179_photosystem_II_protein_D1) and (lcl_AYRZ02000003.1_prot_PHT86942.1_1821 or lcl_AYRZ02000006.1_prot_PHT77863.1_289 or lcl_AYRZ02000007.1_prot_PHT75796.1_721 or psbK_GeneID:13540184_photosystem_II_protein_K) and (lcl_AYRZ02000001.1_prot_PHT94399.1_2281 or lcl_AYRZ02000001.1_prot_PHT94638.1_2520 or lcl_AYRZ02000001.1_prot_PHT94735.1_2617 or lcl_AYRZ02000001.1_prot_PHT95555.1_3437 or lcl_AYRZ02000003.1_prot_PHT86642.1_1521 or lcl_AYRZ02000003.1_prot_PHT86941.1_1820 or lcl_AYRZ02000006.1_prot_PHT77864.1_290 or lcl_AYRZ02000006.1_prot_PHT78038.1_464 or lcl_AYRZ02000006.1_prot_PHT78262.1_688 or lcl_AYRZ02000006.1_prot_PHT78946.1_1372 or lcl_AYRZ02000007.1_prot_PHT75449.1_374 or lcl_AYRZ02000007.1_prot_PHT75795.1_720 or lcl_AYRZ02000011.1_prot_PHT68261.1_1082 or psbI_GeneID:13540185_photosystem_II_protein_I) and (lcl_AYRZ02000001.1_prot_PHT94087.1_1969 or lcl_AYRZ02000003.1_prot_PHT87222.1_2101 or lcl_AYRZ02000008.1_prot_PHT74389.1_571 or lcl_AYRZ02000010.1_prot_PHT69983.1_485 or lcl_AYRZ02000010.1_prot_PHT70436.1_938 or psbM_GeneID:13540199_photosystem_II_protein_M) and (lcl_AYRZ02000001.1_prot_PHT94555.1_2437 or lcl_AYRZ02000006.1_prot_PHT78036.1_462 or lcl_AYRZ02000007.1_prot_PHT76212.1_1137 or psbD_GeneID:13540204_photosystem_II_protein_D2) and (lcl_AYRZ02000001.1_prot_PHT94554.1_2436 or lcl_AYRZ02000001.1_prot_PHT94645.1_2527 or lcl_AYRZ02000003.1_prot_PHT85437.1_316 or lcl_AYRZ02000006.1_prot_PHT78035.1_461 or lcl_AYRZ02000008.1_prot_PHT74661.1_843 or lcl_AYRZ02000009.1_prot_PHT72030.1_467 or lcl_AYRZ02000011.1_prot_PHT67495.1_316 or psbC_GeneID:13540205_photosystem_II_CP43_chlorophyll_apoprotein) and (lcl_AYRZ02000006.1_prot_PHT78944.1_1370 or lcl_AYRZ02000008.1_prot_PHT74660.1_842 or psbZ_GeneID:13540207_photosystem_II_protein_Z) and (lcl_AYRZ02000003.1_prot_PHT86581.1_1460 or lcl_AYRZ02000007.1_prot_PHT75767.1_692 or psbJ_GeneID:13540232_photosystem_II_protein_J) and (lcl_AYRZ02000010.1_prot_PHT71137.1_1639 or psbL_GeneID:13540233_photosystem_II_protein_L) and (lcl_AYRZ02000002.1_prot_PHT89358.1_405 or lcl_AYRZ02000004.1_prot_PHT83523.1_910 or psbF_GeneID:13540234_photosystem_II_cytochrome_b559_beta_subunit) and (lcl_AYRZ02000004.1_prot_PHT83524.1_911 or lcl_AYRZ02000004.1_prot_PHT84072.1_1459 or lcl_AYRZ02000006.1_prot_PHT78511.1_937 or lcl_AYRZ02000007.1_prot_PHT76799.1_1724 or lcl_AYRZ02000009.1_prot_PHT72512.1_949 or lcl_AYRZ02000009.1_prot_PHT72543.1_980 or lcl_AYRZ02000009.1_prot_PHT73009.1_1446 or lcl_AYRZ02000009.1_prot_PHT73084.1_1521 or lcl_AYRZ02000011.1_prot_PHT67602.1_423 or lcl_AYRZ02000011.1_prot_PHT68656.1_1477 or psbE_GeneID:13540235_photosystem_II_cytochrome_b559_alpha_subunit) and (lcl_AYRZ02000001.1_prot_PHT94654.1_2536 or lcl_AYRZ02000001.1_prot_PHT95101.1_2983 or lcl_AYRZ02000006.1_prot_PHT78024.1_450 or lcl_AYRZ02000006.1_prot_PHT78028.1_454 or lcl_AYRZ02000007.1_prot_PHT76203.1_1128 or lcl_AYRZ02000011.1_prot_PHT68410.1_1231 or psbB_GeneID:13540246_photosystem_II_CP47_chlorophyll_apoprotein) and psbT_GeneID:13540247_photosystem_II_protein_T and (lcl_AYRZ02000010.1_prot_PHT69680.1_182 or lcl_AYRZ02000011.1_prot_PHT68411.1_1232 or psbN_GeneID:13540248_photosystem_II_protein_N) and (lcl_AYRZ02000001.1_prot_PHT94655.1_2537 or lcl_AYRZ02000001.1_prot_PHT95102.1_2984 or lcl_AYRZ02000010.1_prot_PHT69679.1_181 or psbH_GeneID:13540249_photosystem_II_phosphoprotein) and PSBP-1 [At1g06680] and NPQ4 [At1g44575] and PSBY [At1g67740] and PSBR [At1g79040] and PSBX [At2g06520] and PSBW [At2g30570] and PSBTN [At3g21055] and lcl_AYRZ02000002.1_prot_PHT89581.1_628 and PSBQA [At4g21280]) or ((lcl_AYRZ02000001.1_prot_PHT94412.1_2294 or lcl_AYRZ02000003.1_prot_PHT85293.1_172 or lcl_AYRZ02000003.1_prot_PHT86552.1_1431 or lcl_AYRZ02000004.1_prot_PHT84537.1_1924 or lcl_AYRZ02000005.1_prot_PHT81392.1_846 or lcl_AYRZ02000007.1_prot_PHT76102.1_1027 or lcl_AYRZ02000009.1_prot_PHT72315.1_752 or lcl_AYRZ02000010.1_prot_PHT69892.1_394 or lcl_AYRZ02000010.1_prot_PHT69894.1_396 or psbA_GeneID:13540179_photosystem_II_protein_D1) and (lcl_AYRZ02000003.1_prot_PHT86942.1_1821 or lcl_AYRZ02000006.1_prot_PHT77863.1_289 or lcl_AYRZ02000007.1_prot_PHT75796.1_721 or psbK_GeneID:13540184_photosystem_II_protein_K) and (lcl_AYRZ02000001.1_prot_PHT94399.1_2281 or lcl_AYRZ02000001.1_prot_PHT94638.1_2520 or lcl_AYRZ02000001.1_prot_PHT94735.1_2617 or lcl_AYRZ02000001.1_prot_PHT95555.1_3437 or lcl_AYRZ02000003.1_prot_PHT86642.1_1521 or lcl_AYRZ02000003.1_prot_PHT86941.1_1820 or lcl_AYRZ02000006.1_prot_PHT77864.1_290 or lcl_AYRZ02000006.1_prot_PHT78038.1_464 or lcl_AYRZ02000006.1_prot_PHT78262.1_688 or lcl_AYRZ02000006.1_prot_PHT78946.1_1372 or lcl_AYRZ02000007.1_prot_PHT75449.1_374 or lcl_AYRZ02000007.1_prot_PHT75795.1_720 or lcl_AYRZ02000011.1_prot_PHT68261.1_1082 or psbI_GeneID:13540185_photosystem_II_protein_I) and (lcl_AYRZ02000001.1_prot_PHT94087.1_1969 or lcl_AYRZ02000003.1_prot_PHT87222.1_2101 or lcl_AYRZ02000008.1_prot_PHT74389.1_571 or lcl_AYRZ02000010.1_prot_PHT69983.1_485 or lcl_AYRZ02000010.1_prot_PHT70436.1_938 or psbM_GeneID:13540199_photosystem_II_protein_M) and (lcl_AYRZ02000001.1_prot_PHT94555.1_2437 or lcl_AYRZ02000006.1_prot_PHT78036.1_462 or lcl_AYRZ02000007.1_prot_PHT76212.1_1137 or psbD_GeneID:13540204_photosystem_II_protein_D2) and (lcl_AYRZ02000001.1_prot_PHT94554.1_2436 or lcl_AYRZ02000001.1_prot_PHT94645.1_2527 or lcl_AYRZ02000003.1_prot_PHT85437.1_316 or lcl_AYRZ02000006.1_prot_PHT78035.1_461 or lcl_AYRZ02000008.1_prot_PHT74661.1_843 or lcl_AYRZ02000009.1_prot_PHT72030.1_467 or lcl_AYRZ02000011.1_prot_PHT67495.1_316 or psbC_GeneID:13540205_photosystem_II_CP43_chlorophyll_apoprotein) and (lcl_AYRZ02000006.1_prot_PHT78944.1_1370 or lcl_AYRZ02000008.1_prot_PHT74660.1_842 or psbZ_GeneID:13540207_photosystem_II_protein_Z) and (lcl_AYRZ02000003.1_prot_PHT86581.1_1460 or lcl_AYRZ02000007.1_prot_PHT75767.1_692 or psbJ_GeneID:13540232_photosystem_II_protein_J) and (lcl_AYRZ02000010.1_prot_PHT71137.1_1639 or psbL_GeneID:13540233_photosystem_II_protein_L) and (lcl_AYRZ02000002.1_prot_PHT89358.1_405 or lcl_AYRZ02000004.1_prot_PHT83523.1_910 or psbF_GeneID:13540234_photosystem_II_cytochrome_b559_beta_subunit) and (lcl_AYRZ02000004.1_prot_PHT83524.1_911 or lcl_AYRZ02000004.1_prot_PHT84072.1_1459 or lcl_AYRZ02000006.1_prot_PHT78511.1_937 or lcl_AYRZ02000007.1_prot_PHT76799.1_1724 or lcl_AYRZ02000009.1_prot_PHT72512.1_949 or lcl_AYRZ02000009.1_prot_PHT72543.1_980 or lcl_AYRZ02000009.1_prot_PHT73009.1_1446 or lcl_AYRZ02000009.1_prot_PHT73084.1_1521 or lcl_AYRZ02000011.1_prot_PHT67602.1_423 or lcl_AYRZ02000011.1_prot_PHT68656.1_1477 or psbE_GeneID:13540235_photosystem_II_cytochrome_b559_alpha_subunit) and (lcl_AYRZ02000001.1_prot_PHT94654.1_2536 or lcl_AYRZ02000001.1_prot_PHT95101.1_2983 or lcl_AYRZ02000006.1_prot_PHT78024.1_450 or lcl_AYRZ02000006.1_prot_PHT78028.1_454 or lcl_AYRZ02000007.1_prot_PHT76203.1_1128 or lcl_AYRZ02000011.1_prot_PHT68410.1_1231 or psbB_GeneID:13540246_photosystem_II_CP47_chlorophyll_apoprotein) and psbT_GeneID:13540247_photosystem_II_protein_T and (lcl_AYRZ02000010.1_prot_PHT69680.1_182 or lcl_AYRZ02000011.1_prot_PHT68411.1_1232 or psbN_GeneID:13540248_photosystem_II_protein_N) and (lcl_AYRZ02000001.1_prot_PHT94655.1_2537 or lcl_AYRZ02000001.1_prot_PHT95102.1_2984 or lcl_AYRZ02000010.1_prot_PHT69679.1_181 or psbH_GeneID:13540249_photosystem_II_phosphoprotein) and PSBP-1 [At1g06680] and NPQ4 [At1g44575] and PSBY [At1g67740] and PSBR [At1g79040] and PSBX [At2g06520] and PSBW [At2g30570] and PSBTN [At3g21055] and PSBQ-2 [At4g05180] and PSBO1 [At5g66570]) or ((lcl_AYRZ02000001.1_prot_PHT94412.1_2294 or lcl_AYRZ02000003.1_prot_PHT85293.1_172 or lcl_AYRZ02000003.1_prot_PHT86552.1_1431 or lcl_AYRZ02000004.1_prot_PHT84537.1_1924 or lcl_AYRZ02000005.1_prot_PHT81392.1_846 or lcl_AYRZ02000007.1_prot_PHT76102.1_1027 or lcl_AYRZ02000009.1_prot_PHT72315.1_752 or lcl_AYRZ02000010.1_prot_PHT69892.1_394 or lcl_AYRZ02000010.1_prot_PHT69894.1_396 or psbA_GeneID:13540179_photosystem_II_protein_D1) and (lcl_AYRZ02000003.1_prot_PHT86942.1_1821 or lcl_AYRZ02000006.1_prot_PHT77863.1_289 or lcl_AYRZ02000007.1_prot_PHT75796.1_721 or psbK_GeneID:13540184_photosystem_II_protein_K) and (lcl_AYRZ02000001.1_prot_PHT94399.1_2281 or lcl_AYRZ02000001.1_prot_PHT94638.1_2520 or lcl_AYRZ02000001.1_prot_PHT94735.1_2617 or lcl_AYRZ02000001.1_prot_PHT95555.1_3437 or lcl_AYRZ02000003.1_prot_PHT86642.1_1521 or lcl_AYRZ02000003.1_prot_PHT86941.1_1820 or lcl_AYRZ02000006.1_prot_PHT77864.1_290 or lcl_AYRZ02000006.1_prot_PHT78038.1_464 or lcl_AYRZ02000006.1_prot_PHT78262.1_688 or lcl_AYRZ02000006.1_prot_PHT78946.1_1372 or lcl_AYRZ02000007.1_prot_PHT75449.1_374 or lcl_AYRZ02000007.1_prot_PHT75795.1_720 or lcl_AYRZ02000011.1_prot_PHT68261.1_1082 or psbI_GeneID:13540185_photosystem_II_protein_I) and (lcl_AYRZ02000001.1_prot_PHT94087.1_1969 or lcl_AYRZ02000003.1_prot_PHT87222.1_2101 or lcl_AYRZ02000008.1_prot_PHT74389.1_571 or lcl_AYRZ02000010.1_prot_PHT69983.1_485 or lcl_AYRZ02000010.1_prot_PHT70436.1_938 or psbM_GeneID:13540199_photosystem_II_protein_M) and (lcl_AYRZ02000001.1_prot_PHT94555.1_2437 or lcl_AYRZ02000006.1_prot_PHT78036.1_462 or lcl_AYRZ02000007.1_prot_PHT76212.1_1137 or psbD_GeneID:13540204_photosystem_II_protein_D2) and (lcl_AYRZ02000001.1_prot_PHT94554.1_2436 or lcl_AYRZ02000001.1_prot_PHT94645.1_2527 or lcl_AYRZ02000003.1_prot_PHT85437.1_316 or lcl_AYRZ02000006.1_prot_PHT78035.1_461 or lcl_AYRZ02000008.1_prot_PHT74661.1_843 or lcl_AYRZ02000009.1_prot_PHT72030.1_467 or lcl_AYRZ02000011.1_prot_PHT67495.1_316 or psbC_GeneID:13540205_photosystem_II_CP43_chlorophyll_apoprotein) and (lcl_AYRZ02000006.1_prot_PHT78944.1_1370 or lcl_AYRZ02000008.1_prot_PHT74660.1_842 or psbZ_GeneID:13540207_photosystem_II_protein_Z) and (lcl_AYRZ02000003.1_prot_PHT86581.1_1460 or lcl_AYRZ02000007.1_prot_PHT75767.1_692 or psbJ_GeneID:13540232_photosystem_II_protein_J) and (lcl_AYRZ02000010.1_prot_PHT71137.1_1639 or psbL_GeneID:13540233_photosystem_II_protein_L) and (lcl_AYRZ02000002.1_prot_PHT89358.1_405 or lcl_AYRZ02000004.1_prot_PHT83523.1_910 or psbF_GeneID:13540234_photosystem_II_cytochrome_b559_beta_subunit) and (lcl_AYRZ02000004.1_prot_PHT83524.1_911 or lcl_AYRZ02000004.1_prot_PHT84072.1_1459 or lcl_AYRZ02000006.1_prot_PHT78511.1_937 or lcl_AYRZ02000007.1_prot_PHT76799.1_1724 or lcl_AYRZ02000009.1_prot_PHT72512.1_949 or lcl_AYRZ02000009.1_prot_PHT72543.1_980 or lcl_AYRZ02000009.1_prot_PHT73009.1_1446 or lcl_AYRZ02000009.1_prot_PHT73084.1_1521 or lcl_AYRZ02000011.1_prot_PHT67602.1_423 or lcl_AYRZ02000011.1_prot_PHT68656.1_1477 or psbE_GeneID:13540235_photosystem_II_cytochrome_b559_alpha_subunit) and (lcl_AYRZ02000001.1_prot_PHT94654.1_2536 or lcl_AYRZ02000001.1_prot_PHT95101.1_2983 or lcl_AYRZ02000006.1_prot_PHT78024.1_450 or lcl_AYRZ02000006.1_prot_PHT78028.1_454 or lcl_AYRZ02000007.1_prot_PHT76203.1_1128 or lcl_AYRZ02000011.1_prot_PHT68410.1_1231 or psbB_GeneID:13540246_photosystem_II_CP47_chlorophyll_apoprotein) and psbT_GeneID:13540247_photosystem_II_protein_T and (lcl_AYRZ02000010.1_prot_PHT69680.1_182 or lcl_AYRZ02000011.1_prot_PHT68411.1_1232 or psbN_GeneID:13540248_photosystem_II_protein_N) and (lcl_AYRZ02000001.1_prot_PHT94655.1_2537 or lcl_AYRZ02000001.1_prot_PHT95102.1_2984 or lcl_AYRZ02000010.1_prot_PHT69679.1_181 or psbH_GeneID:13540249_photosystem_II_phosphoprotein) and PSBP-1 [At1g06680] and NPQ4 [At1g44575] and PSBY [At1g67740] and PSBR [At1g79040] and PSBX [At2g06520] and PSBW [At2g30570] and PSBTN [At3g21055] and PSBQA [At4g21280] and PSBO1 [At5g66570])

4. Plastoquinol:oxidized-plastocyanin oxidoreductase (R08409), EC 7.1.1.6
   2 H+, proton [chloroplast] + 2 Oxidized plastocyanin [chloroplast] + Plastoquinol-9 [chloroplast] => 2 Reduced plastocyanin [chloroplast] + Plastoquinone-9 [chloroplast] + 4 H+, proton [thylakoidLumen]

5. photosystem I (PSI_h), EC 1.97.1.12
   Oxidized ferredoxin + Photon + Reduced plastocyanin => Reduced ferredoxin + Oxidized plastocyanin  (chloroplast)
   Genes: ((lcl_AYRZ02000001.1_prot_PHT94093.1_1975 or lcl_AYRZ02000001.1_prot_PHT94646.1_2528 or lcl_AYRZ02000003.1_prot_PHT85433.1_312 or lcl_AYRZ02000003.1_prot_PHT88012.1_2891 or lcl_AYRZ02000008.1_prot_PHT74269.1_451 or lcl_AYRZ02000008.1_prot_PHT74658.1_840 or psaB_GeneID:13540211_photosystem_I_P700_apoprotein_A2) and (lcl_AYRZ02000001.1_prot_PHT94092.1_1974 or lcl_AYRZ02000004.1_prot_PHT84065.1_1452 or lcl_AYRZ02000006.1_prot_PHT78033.1_459 or lcl_AYRZ02000006.1_prot_PHT78209.1_635 or lcl_AYRZ02000007.1_prot_PHT75191.1_116 or lcl_AYRZ02000007.1_prot_PHT76107.1_1032 or lcl_AYRZ02000008.1_prot_PHT74657.1_839 or lcl_AYRZ02000009.1_prot_PHT73121.1_1558 or lcl_AYRZ02000011.1_prot_PHT68443.1_1264 or psaA_GeneID:13540212_photosystem_I_P700_apoprotein_A1) and (lcl_AYRZ02000007.1_prot_PHT75990.1_915 or psaI_GeneID:13540228_photosystem_I_subunit_VIII) and (lcl_AYRZ02000010.1_prot_PHT69678.1_180 or lcl_AYRZ02000011.1_prot_PHT68407.1_1228 or psaJ_GeneID:13540240_photosystem_I_subunit_IX) and (lcl_AYRZ02000004.1_prot_PHT83372.1_759 or lcl_AYRZ02000006.1_prot_PHT78013.1_439 or lcl_AYRZ02000006.1_prot_PHT78018.1_444 or psaC_GeneID:13540283_photosystem_I_subunit_VII) and PSAD-2 [At1g03130] and PSAO [At1g08380] and lcl_AYRZ02000001.1_prot_PHT95658.1_3540 and PSAF [At1g31330] and PSAH2 [At1g52230] and PSAG [At1g55670] and lcl_AYRZ02000006.1_prot_PHT80404.1_2830 and PSI-P [At2g46820] and (lcl_AYRZ02000006.1_prot_PHT80326.1_2752 or lcl_AYRZ02000006.1_prot_PHT80327.1_2753) and PSAN [At5g64040]) or ((lcl_AYRZ02000001.1_prot_PHT94093.1_1975 or lcl_AYRZ02000001.1_prot_PHT94646.1_2528 or lcl_AYRZ02000003.1_prot_PHT85433.1_312 or lcl_AYRZ02000003.1_prot_PHT88012.1_2891 or lcl_AYRZ02000008.1_prot_PHT74269.1_451 or lcl_AYRZ02000008.1_prot_PHT74658.1_840 or psaB_GeneID:13540211_photosystem_I_P700_apoprotein_A2) and (lcl_AYRZ02000001.1_prot_PHT94092.1_1974 or lcl_AYRZ02000004.1_prot_PHT84065.1_1452 or lcl_AYRZ02000006.1_prot_PHT78033.1_459 or lcl_AYRZ02000006.1_prot_PHT78209.1_635 or lcl_AYRZ02000007.1_prot_PHT75191.1_116 or lcl_AYRZ02000007.1_prot_PHT76107.1_1032 or lcl_AYRZ02000008.1_prot_PHT74657.1_839 or lcl_AYRZ02000009.1_prot_PHT73121.1_1558 or lcl_AYRZ02000011.1_prot_PHT68443.1_1264 or psaA_GeneID:13540212_photosystem_I_P700_apoprotein_A1) and (lcl_AYRZ02000007.1_prot_PHT75990.1_915 or psaI_GeneID:13540228_photosystem_I_subunit_VIII) and (lcl_AYRZ02000010.1_prot_PHT69678.1_180 or lcl_AYRZ02000011.1_prot_PHT68407.1_1228 or psaJ_GeneID:13540240_photosystem_I_subunit_IX) and (lcl_AYRZ02000004.1_prot_PHT83372.1_759 or lcl_AYRZ02000006.1_prot_PHT78013.1_439 or lcl_AYRZ02000006.1_prot_PHT78018.1_444 or psaC_GeneID:13540283_photosystem_I_subunit_VII) and PSAD-2 [At1g03130] and PSAO [At1g08380] and lcl_AYRZ02000001.1_prot_PHT95658.1_3540 and PSAF [At1g31330] and PSAG [At1g55670] and lcl_AYRZ02000006.1_prot_PHT80404.1_2830 and PSI-P [At2g46820] and PSAH-1 [At3g16140] and (lcl_AYRZ02000006.1_prot_PHT80326.1_2752 or lcl_AYRZ02000006.1_prot_PHT80327.1_2753) and PSAN [At5g64040]) or ((lcl_AYRZ02000001.1_prot_PHT94093.1_1975 or lcl_AYRZ02000001.1_prot_PHT94646.1_2528 or lcl_AYRZ02000003.1_prot_PHT85433.1_312 or lcl_AYRZ02000003.1_prot_PHT88012.1_2891 or lcl_AYRZ02000008.1_prot_PHT74269.1_451 or lcl_AYRZ02000008.1_prot_PHT74658.1_840 or psaB_GeneID:13540211_photosystem_I_P700_apoprotein_A2) and (lcl_AYRZ02000001.1_prot_PHT94092.1_1974 or lcl_AYRZ02000004.1_prot_PHT84065.1_1452 or lcl_AYRZ02000006.1_prot_PHT78033.1_459 or lcl_AYRZ02000006.1_prot_PHT78209.1_635 or lcl_AYRZ02000007.1_prot_PHT75191.1_116 or lcl_AYRZ02000007.1_prot_PHT76107.1_1032 or lcl_AYRZ02000008.1_prot_PHT74657.1_839 or lcl_AYRZ02000009.1_prot_PHT73121.1_1558 or lcl_AYRZ02000011.1_prot_PHT68443.1_1264 or psaA_GeneID:13540212_photosystem_I_P700_apoprotein_A1) and (lcl_AYRZ02000007.1_prot_PHT75990.1_915 or psaI_GeneID:13540228_photosystem_I_subunit_VIII) and (lcl_AYRZ02000010.1_prot_PHT69678.1_180 or lcl_AYRZ02000011.1_prot_PHT68407.1_1228 or psaJ_GeneID:13540240_photosystem_I_subunit_IX) and (lcl_AYRZ02000004.1_prot_PHT83372.1_759 or lcl_AYRZ02000006.1_prot_PHT78013.1_439 or lcl_AYRZ02000006.1_prot_PHT78018.1_444 or psaC_GeneID:13540283_photosystem_I_subunit_VII) and PSAD-2 [At1g03130] and PSAO [At1g08380] and lcl_AYRZ02000001.1_prot_PHT95658.1_3540 and PSAF [At1g31330] and PSAH2 [At1g52230] and PSAG [At1g55670] and PSI-P [At2g46820] and (lcl_AYRZ02000006.1_prot_PHT80326.1_2752 or lcl_AYRZ02000006.1_prot_PHT80327.1_2753) and lcl_AYRZ02000006.1_prot_PHT80404.1_2830 and PSAN [At5g64040]) or ((lcl_AYRZ02000001.1_prot_PHT94093.1_1975 or lcl_AYRZ02000001.1_prot_PHT94646.1_2528 or lcl_AYRZ02000003.1_prot_PHT85433.1_312 or lcl_AYRZ02000003.1_prot_PHT88012.1_2891 or lcl_AYRZ02000008.1_prot_PHT74269.1_451 or lcl_AYRZ02000008.1_prot_PHT74658.1_840 or psaB_GeneID:13540211_photosystem_I_P700_apoprotein_A2) and (lcl_AYRZ02000001.1_prot_PHT94092.1_1974 or lcl_AYRZ02000004.1_prot_PHT84065.1_1452 or lcl_AYRZ02000006.1_prot_PHT78033.1_459 or lcl_AYRZ02000006.1_prot_PHT78209.1_635 or lcl_AYRZ02000007.1_prot_PHT75191.1_116 or lcl_AYRZ02000007.1_prot_PHT76107.1_1032 or lcl_AYRZ02000008.1_prot_PHT74657.1_839 or lcl_AYRZ02000009.1_prot_PHT73121.1_1558 or lcl_AYRZ02000011.1_prot_PHT68443.1_1264 or psaA_GeneID:13540212_photosystem_I_P700_apoprotein_A1) and (lcl_AYRZ02000007.1_prot_PHT75990.1_915 or psaI_GeneID:13540228_photosystem_I_subunit_VIII) and (lcl_AYRZ02000010.1_prot_PHT69678.1_180 or lcl_AYRZ02000011.1_prot_PHT68407.1_1228 or psaJ_GeneID:13540240_photosystem_I_subunit_IX) and (lcl_AYRZ02000004.1_prot_PHT83372.1_759 or lcl_AYRZ02000006.1_prot_PHT78013.1_439 or lcl_AYRZ02000006.1_prot_PHT78018.1_444 or psaC_GeneID:13540283_photosystem_I_subunit_VII) and PSAO [At1g08380] and lcl_AYRZ02000001.1_prot_PHT95658.1_3540 and PSAF [At1g31330] and PSAH2 [At1g52230] and PSAG [At1g55670] and lcl_AYRZ02000006.1_prot_PHT80404.1_2830 and PSI-P [At2g46820] and PSAD-1 [At4g02770] and (lcl_AYRZ02000006.1_prot_PHT80326.1_2752 or lcl_AYRZ02000006.1_prot_PHT80327.1_2753) and PSAN [At5g64040]) or ((lcl_AYRZ02000001.1_prot_PHT94093.1_1975 or lcl_AYRZ02000001.1_prot_PHT94646.1_2528 or lcl_AYRZ02000003.1_prot_PHT85433.1_312 or lcl_AYRZ02000003.1_prot_PHT88012.1_2891 or lcl_AYRZ02000008.1_prot_PHT74269.1_451 or lcl_AYRZ02000008.1_prot_PHT74658.1_840 or psaB_GeneID:13540211_photosystem_I_P700_apoprotein_A2) and (lcl_AYRZ02000001.1_prot_PHT94092.1_1974 or lcl_AYRZ02000004.1_prot_PHT84065.1_1452 or lcl_AYRZ02000006.1_prot_PHT78033.1_459 or lcl_AYRZ02000006.1_prot_PHT78209.1_635 or lcl_AYRZ02000007.1_prot_PHT75191.1_116 or lcl_AYRZ02000007.1_prot_PHT76107.1_1032 or lcl_AYRZ02000008.1_prot_PHT74657.1_839 or lcl_AYRZ02000009.1_prot_PHT73121.1_1558 or lcl_AYRZ02000011.1_prot_PHT68443.1_1264 or psaA_GeneID:13540212_photosystem_I_P700_apoprotein_A1) and (lcl_AYRZ02000007.1_prot_PHT75990.1_915 or psaI_GeneID:13540228_photosystem_I_subunit_VIII) and (lcl_AYRZ02000010.1_prot_PHT69678.1_180 or lcl_AYRZ02000011.1_prot_PHT68407.1_1228 or psaJ_GeneID:13540240_photosystem_I_subunit_IX) and (lcl_AYRZ02000004.1_prot_PHT83372.1_759 or lcl_AYRZ02000006.1_prot_PHT78013.1_439 or lcl_AYRZ02000006.1_prot_PHT78018.1_444 or psaC_GeneID:13540283_photosystem_I_subunit_VII) and PSAD-2 [At1g03130] and PSAO [At1g08380] and lcl_AYRZ02000001.1_prot_PHT95658.1_3540 and PSAF [At1g31330] and PSAG [At1g55670] and PSI-P [At2g46820] and PSAH-1 [At3g16140] and (lcl_AYRZ02000006.1_prot_PHT80326.1_2752 or lcl_AYRZ02000006.1_prot_PHT80327.1_2753) and lcl_AYRZ02000006.1_prot_PHT80404.1_2830 and PSAN [At5g64040]) or ((lcl_AYRZ02000001.1_prot_PHT94093.1_1975 or lcl_AYRZ02000001.1_prot_PHT94646.1_2528 or lcl_AYRZ02000003.1_prot_PHT85433.1_312 or lcl_AYRZ02000003.1_prot_PHT88012.1_2891 or lcl_AYRZ02000008.1_prot_PHT74269.1_451 or lcl_AYRZ02000008.1_prot_PHT74658.1_840 or psaB_GeneID:13540211_photosystem_I_P700_apoprotein_A2) and (lcl_AYRZ02000001.1_prot_PHT94092.1_1974 or lcl_AYRZ02000004.1_prot_PHT84065.1_1452 or lcl_AYRZ02000006.1_prot_PHT78033.1_459 or lcl_AYRZ02000006.1_prot_PHT78209.1_635 or lcl_AYRZ02000007.1_prot_PHT75191.1_116 or lcl_AYRZ02000007.1_prot_PHT76107.1_1032 or lcl_AYRZ02000008.1_prot_PHT74657.1_839 or lcl_AYRZ02000009.1_prot_PHT73121.1_1558 or lcl_AYRZ02000011.1_prot_PHT68443.1_1264 or psaA_GeneID:13540212_photosystem_I_P700_apoprotein_A1) and (lcl_AYRZ02000007.1_prot_PHT75990.1_915 or psaI_GeneID:13540228_photosystem_I_subunit_VIII) and (lcl_AYRZ02000010.1_prot_PHT69678.1_180 or lcl_AYRZ02000011.1_prot_PHT68407.1_1228 or psaJ_GeneID:13540240_photosystem_I_subunit_IX) and (lcl_AYRZ02000004.1_prot_PHT83372.1_759 or lcl_AYRZ02000006.1_prot_PHT78013.1_439 or lcl_AYRZ02000006.1_prot_PHT78018.1_444 or psaC_GeneID:13540283_photosystem_I_subunit_VII) and PSAO [At1g08380] and lcl_AYRZ02000001.1_prot_PHT95658.1_3540 and PSAF [At1g31330] and PSAG [At1g55670] and lcl_AYRZ02000006.1_prot_PHT80404.1_2830 and PSI-P [At2g46820] and PSAH-1 [At3g16140] and PSAD-1 [At4g02770] and (lcl_AYRZ02000006.1_prot_PHT80326.1_2752 or lcl_AYRZ02000006.1_prot_PHT80327.1_2753) and PSAN [At5g64040]) or ((lcl_AYRZ02000001.1_prot_PHT94093.1_1975 or lcl_AYRZ02000001.1_prot_PHT94646.1_2528 or lcl_AYRZ02000003.1_prot_PHT85433.1_312 or lcl_AYRZ02000003.1_prot_PHT88012.1_2891 or lcl_AYRZ02000008.1_prot_PHT74269.1_451 or lcl_AYRZ02000008.1_prot_PHT74658.1_840 or psaB_GeneID:13540211_photosystem_I_P700_apoprotein_A2) and (lcl_AYRZ02000001.1_prot_PHT94092.1_1974 or lcl_AYRZ02000004.1_prot_PHT84065.1_1452 or lcl_AYRZ02000006.1_prot_PHT78033.1_459 or lcl_AYRZ02000006.1_prot_PHT78209.1_635 or lcl_AYRZ02000007.1_prot_PHT75191.1_116 or lcl_AYRZ02000007.1_prot_PHT76107.1_1032 or lcl_AYRZ02000008.1_prot_PHT74657.1_839 or lcl_AYRZ02000009.1_prot_PHT73121.1_1558 or lcl_AYRZ02000011.1_prot_PHT68443.1_1264 or psaA_GeneID:13540212_photosystem_I_P700_apoprotein_A1) and (lcl_AYRZ02000007.1_prot_PHT75990.1_915 or psaI_GeneID:13540228_photosystem_I_subunit_VIII) and (lcl_AYRZ02000010.1_prot_PHT69678.1_180 or lcl_AYRZ02000011.1_prot_PHT68407.1_1228 or psaJ_GeneID:13540240_photosystem_I_subunit_IX) and (lcl_AYRZ02000004.1_prot_PHT83372.1_759 or lcl_AYRZ02000006.1_prot_PHT78013.1_439 or lcl_AYRZ02000006.1_prot_PHT78018.1_444 or psaC_GeneID:13540283_photosystem_I_subunit_VII) and PSAO [At1g08380] and lcl_AYRZ02000001.1_prot_PHT95658.1_3540 and PSAF [At1g31330] and PSAH2 [At1g52230] and PSAG [At1g55670] and PSI-P [At2g46820] and PSAD-1 [At4g02770] and (lcl_AYRZ02000006.1_prot_PHT80326.1_2752 or lcl_AYRZ02000006.1_prot_PHT80327.1_2753) and lcl_AYRZ02000006.1_prot_PHT80404.1_2830 and PSAN [At5g64040]) or ((lcl_AYRZ02000001.1_prot_PHT94093.1_1975 or lcl_AYRZ02000001.1_prot_PHT94646.1_2528 or lcl_AYRZ02000003.1_prot_PHT85433.1_312 or lcl_AYRZ02000003.1_prot_PHT88012.1_2891 or lcl_AYRZ02000008.1_prot_PHT74269.1_451 or lcl_AYRZ02000008.1_prot_PHT74658.1_840 or psaB_GeneID:13540211_photosystem_I_P700_apoprotein_A2) and (lcl_AYRZ02000001.1_prot_PHT94092.1_1974 or lcl_AYRZ02000004.1_prot_PHT84065.1_1452 or lcl_AYRZ02000006.1_prot_PHT78033.1_459 or lcl_AYRZ02000006.1_prot_PHT78209.1_635 or lcl_AYRZ02000007.1_prot_PHT75191.1_116 or lcl_AYRZ02000007.1_prot_PHT76107.1_1032 or lcl_AYRZ02000008.1_prot_PHT74657.1_839 or lcl_AYRZ02000009.1_prot_PHT73121.1_1558 or lcl_AYRZ02000011.1_prot_PHT68443.1_1264 or psaA_GeneID:13540212_photosystem_I_P700_apoprotein_A1) and (lcl_AYRZ02000007.1_prot_PHT75990.1_915 or psaI_GeneID:13540228_photosystem_I_subunit_VIII) and (lcl_AYRZ02000010.1_prot_PHT69678.1_180 or lcl_AYRZ02000011.1_prot_PHT68407.1_1228 or psaJ_GeneID:13540240_photosystem_I_subunit_IX) and (lcl_AYRZ02000004.1_prot_PHT83372.1_759 or lcl_AYRZ02000006.1_prot_PHT78013.1_439 or lcl_AYRZ02000006.1_prot_PHT78018.1_444 or psaC_GeneID:13540283_photosystem_I_subunit_VII) and PSAO [At1g08380] and lcl_AYRZ02000001.1_prot_PHT95658.1_3540 and PSAF [At1g31330] and PSAG [At1g55670] and PSI-P [At2g46820] and PSAH-1 [At3g16140] and PSAD-1 [At4g02770] and (lcl_AYRZ02000006.1_prot_PHT80326.1_2752 or lcl_AYRZ02000006.1_prot_PHT80327.1_2753) and lcl_AYRZ02000006.1_prot_PHT80404.1_2830 and PSAN [At5g64040])

6. Ferredoxin:NADP+ oxidoreductase (R01195), EC 1.18.1.2
   NADP+ + H+, proton + 2 Reduced ferredoxin <=> NADPH + 2 Oxidized ferredoxin  (chloroplast)
   Genes: FNR2 [At1g20020] and lcl_AYRZ02000002.1_prot_PHT91106.1_2153

7. ferredoxin---quinone oxidoreductase (H+-translocating); NDH-1L complex; 7.1.1.10 (NDH_h), EC 7.1.1.-
   6 H+, proton [chloroplast] + 2 Reduced ferredoxin [chloroplast] + Plastoquinone-9 [chloroplast] => 2 Oxidized ferredoxin [chloroplast] + Plastoquinol-9 [chloroplast] + 4 H+, proton [thylakoidLumen]
   Genes: lcl_AYRZ02000001.1_prot_PHT93441.1_1323 or lcl_AYRZ02000001.1_prot_PHT94108.1_1990 or lcl_AYRZ02000001.1_prot_PHT94109.1_1991 or lcl_AYRZ02000001.1_prot_PHT94648.1_2530 or lcl_AYRZ02000001.1_prot_PHT94649.1_2531 or lcl_AYRZ02000001.1_prot_PHT95095.1_2977 or lcl_AYRZ02000004.1_prot_PHT83321.1_708 or lcl_AYRZ02000004.1_prot_PHT83369.1_756 or lcl_AYRZ02000004.1_prot_PHT83370.1_757 or lcl_AYRZ02000004.1_prot_PHT83371.1_758 or lcl_AYRZ02000004.1_prot_PHT83778.1_1165 or lcl_AYRZ02000004.1_prot_PHT84067.1_1454 or lcl_AYRZ02000006.1_prot_PHT78014.1_440 or lcl_AYRZ02000006.1_prot_PHT78015.1_441 or lcl_AYRZ02000006.1_prot_PHT78019.1_445 or lcl_AYRZ02000006.1_prot_PHT78020.1_446 or lcl_AYRZ02000007.1_prot_PHT76066.1_991 or lcl_AYRZ02000007.1_prot_PHT76085.1_1010 or lcl_AYRZ02000008.1_prot_PHT74398.1_580 or lcl_AYRZ02000008.1_prot_PHT74796.1_978 or lcl_AYRZ02000008.1_prot_PHT74797.1_979 or lcl_AYRZ02000008.1_prot_PHT74800.1_982 or lcl_AYRZ02000009.1_prot_PHT71660.1_97 or lcl_AYRZ02000009.1_prot_PHT73077.1_1514 or lcl_AYRZ02000010.1_prot_PHT69700.1_202 or lcl_AYRZ02000010.1_prot_PHT69886.1_388 or lcl_AYRZ02000010.1_prot_PHT71149.1_1651 or lcl_AYRZ02000011.1_prot_PHT67202.1_23 or lcl_AYRZ02000011.1_prot_PHT67203.1_24 or lcl_AYRZ02000011.1_prot_PHT67606.1_427 or ndhA_GeneID:13540287_NADH or ndhB_GeneID:13540267_NADH or ndhB_GeneID:13540303_NADH or ndhC_GeneID:13540221_NADH or ndhD_GeneID:13540282_NADH or ndhE_GeneID:13540284_NADH or ndhG_GeneID:13540285_NADH or ndhH_GeneID:13540288_NADH or ndhI_GeneID:13540286_NADH or ndhJ_GeneID:13540219_NADH or ndhK_GeneID:13540220_NADH
   Note: 10.7554/eLife.49305

Genes: FNR2, lcl_AYRZ02000002.1_prot_PHT91106.1_2153, atpA_GeneID:13540189_ATP_synthase_CF1_alpha_subunit, lcl_AYRZ02000001.1_prot_PHT94398.1_2280, lcl_AYRZ02000001.1_prot_PHT94639.1_2521, lcl_AYRZ02000003.1_prot_PHT85293.1_172, lcl_AYRZ02000003.1_prot_PHT86943.1_1822, atpF_GeneID:13540190_ATP_synthase_CF0_subunit_I, lcl_AYRZ02000003.1_prot_PHT85292.1_171, lcl_AYRZ02000007.1_prot_PHT75446.1_371, atpH_GeneID:13540191_ATP_synthase_CF0_subunit_III, lcl_AYRZ02000001.1_prot_PHT94401.1_2283, lcl_AYRZ02000002.1_prot_PHT89597.1_644, lcl_AYRZ02000003.1_prot_PHT86945.1_1824, lcl_AYRZ02000003.1_prot_PHT88134.1_3013, lcl_AYRZ02000003.1_prot_PHT88137.1_3016, lcl_AYRZ02000007.1_prot_PHT75445.1_370, lcl_AYRZ02000007.1_prot_PHT76220.1_1145, lcl_AYRZ02000011.1_prot_PHT68009.1_830, lcl_AYRZ02000011.1_prot_PHT68638.1_1459, lcl_AYRZ02000011.1_prot_PHT68639.1_1460, atpI_GeneID:13540192_ATP_synthase_CF0_subunit_IV, lcl_AYRZ02000001.1_prot_PHT94415.1_2297, lcl_AYRZ02000006.1_prot_PHT78948.1_1374, lcl_AYRZ02000007.1_prot_PHT76103.1_1028, lcl_AYRZ02000007.1_prot_PHT76219.1_1144, lcl_AYRZ02000009.1_prot_PHT72250.1_687, atpE_GeneID:13540224_ATP_synthase_CF1_epsilon_subunit, lcl_AYRZ02000001.1_prot_PHT93442.1_1324, lcl_AYRZ02000004.1_prot_PHT83612.1_999, lcl_AYRZ02000004.1_prot_PHT84068.1_1455, lcl_AYRZ02000006.1_prot_PHT77626.1_52, lcl_AYRZ02000006.1_prot_PHT80122.1_2548, lcl_AYRZ02000007.1_prot_PHT76207.1_1132, atpB_GeneID:13540225_ATP_synthase_CF1_beta_subunit, lcl_AYRZ02000001.1_prot_PHT94647.1_2529, lcl_AYRZ02000001.1_prot_PHT94650.1_2532, lcl_AYRZ02000003.1_prot_PHT86469.1_1348, lcl_AYRZ02000006.1_prot_PHT77627.1_53, lcl_AYRZ02000006.1_prot_PHT78031.1_457, lcl_AYRZ02000001.1_prot_PHT94093.1_1975, lcl_AYRZ02000001.1_prot_PHT94646.1_2528, lcl_AYRZ02000003.1_prot_PHT85433.1_312, lcl_AYRZ02000003.1_prot_PHT88012.1_2891, lcl_AYRZ02000008.1_prot_PHT74269.1_451, lcl_AYRZ02000008.1_prot_PHT74658.1_840, psaB_GeneID:13540211_photosystem_I_P700_apoprotein_A2, lcl_AYRZ02000001.1_prot_PHT94092.1_1974, lcl_AYRZ02000004.1_prot_PHT84065.1_1452, lcl_AYRZ02000006.1_prot_PHT78033.1_459, lcl_AYRZ02000006.1_prot_PHT78209.1_635, lcl_AYRZ02000007.1_prot_PHT75191.1_116, lcl_AYRZ02000007.1_prot_PHT76107.1_1032, lcl_AYRZ02000008.1_prot_PHT74657.1_839, lcl_AYRZ02000009.1_prot_PHT73121.1_1558, lcl_AYRZ02000011.1_prot_PHT68443.1_1264, psaA_GeneID:13540212_photosystem_I_P700_apoprotein_A1, lcl_AYRZ02000007.1_prot_PHT75990.1_915, psaI_GeneID:13540228_photosystem_I_subunit_VIII, lcl_AYRZ02000010.1_prot_PHT69678.1_180, lcl_AYRZ02000011.1_prot_PHT68407.1_1228, psaJ_GeneID:13540240_photosystem_I_subunit_IX, lcl_AYRZ02000004.1_prot_PHT83372.1_759, lcl_AYRZ02000006.1_prot_PHT78013.1_439, lcl_AYRZ02000006.1_prot_PHT78018.1_444, psaC_GeneID:13540283_photosystem_I_subunit_VII, PSAD-2, PSAO, lcl_AYRZ02000001.1_prot_PHT95658.1_3540, PSAF, PSAH2, PSAG, lcl_AYRZ02000006.1_prot_PHT80404.1_2830, PSI-P, lcl_AYRZ02000006.1_prot_PHT80326.1_2752, lcl_AYRZ02000006.1_prot_PHT80327.1_2753, PSAN, PSAH-1, PSAD-1, lcl_AYRZ02000001.1_prot_PHT94412.1_2294, lcl_AYRZ02000003.1_prot_PHT86552.1_1431, lcl_AYRZ02000004.1_prot_PHT84537.1_1924, lcl_AYRZ02000005.1_prot_PHT81392.1_846, lcl_AYRZ02000007.1_prot_PHT76102.1_1027, lcl_AYRZ02000009.1_prot_PHT72315.1_752, lcl_AYRZ02000010.1_prot_PHT69892.1_394, lcl_AYRZ02000010.1_prot_PHT69894.1_396, psbA_GeneID:13540179_photosystem_II_protein_D1, lcl_AYRZ02000003.1_prot_PHT86942.1_1821, lcl_AYRZ02000006.1_prot_PHT77863.1_289, lcl_AYRZ02000007.1_prot_PHT75796.1_721, psbK_GeneID:13540184_photosystem_II_protein_K, lcl_AYRZ02000001.1_prot_PHT94399.1_2281, lcl_AYRZ02000001.1_prot_PHT94638.1_2520, lcl_AYRZ02000001.1_prot_PHT94735.1_2617, lcl_AYRZ02000001.1_prot_PHT95555.1_3437, lcl_AYRZ02000003.1_prot_PHT86642.1_1521, lcl_AYRZ02000003.1_prot_PHT86941.1_1820, lcl_AYRZ02000006.1_prot_PHT77864.1_290, lcl_AYRZ02000006.1_prot_PHT78038.1_464, lcl_AYRZ02000006.1_prot_PHT78262.1_688, lcl_AYRZ02000006.1_prot_PHT78946.1_1372, lcl_AYRZ02000007.1_prot_PHT75449.1_374, lcl_AYRZ02000007.1_prot_PHT75795.1_720, lcl_AYRZ02000011.1_prot_PHT68261.1_1082, psbI_GeneID:13540185_photosystem_II_protein_I, lcl_AYRZ02000001.1_prot_PHT94087.1_1969, lcl_AYRZ02000003.1_prot_PHT87222.1_2101, lcl_AYRZ02000008.1_prot_PHT74389.1_571, lcl_AYRZ02000010.1_prot_PHT69983.1_485, lcl_AYRZ02000010.1_prot_PHT70436.1_938, psbM_GeneID:13540199_photosystem_II_protein_M, lcl_AYRZ02000001.1_prot_PHT94555.1_2437, lcl_AYRZ02000006.1_prot_PHT78036.1_462, lcl_AYRZ02000007.1_prot_PHT76212.1_1137, psbD_GeneID:13540204_photosystem_II_protein_D2, lcl_AYRZ02000001.1_prot_PHT94554.1_2436, lcl_AYRZ02000001.1_prot_PHT94645.1_2527, lcl_AYRZ02000003.1_prot_PHT85437.1_316, lcl_AYRZ02000006.1_prot_PHT78035.1_461, lcl_AYRZ02000008.1_prot_PHT74661.1_843, lcl_AYRZ02000009.1_prot_PHT72030.1_467, lcl_AYRZ02000011.1_prot_PHT67495.1_316, psbC_GeneID:13540205_photosystem_II_CP43_chlorophyll_apoprotein, lcl_AYRZ02000006.1_prot_PHT78944.1_1370, lcl_AYRZ02000008.1_prot_PHT74660.1_842, psbZ_GeneID:13540207_photosystem_II_protein_Z, lcl_AYRZ02000003.1_prot_PHT86581.1_1460, lcl_AYRZ02000007.1_prot_PHT75767.1_692, psbJ_GeneID:13540232_photosystem_II_protein_J, lcl_AYRZ02000010.1_prot_PHT71137.1_1639, psbL_GeneID:13540233_photosystem_II_protein_L, lcl_AYRZ02000002.1_prot_PHT89358.1_405, lcl_AYRZ02000004.1_prot_PHT83523.1_910, psbF_GeneID:13540234_photosystem_II_cytochrome_b559_beta_subunit, lcl_AYRZ02000004.1_prot_PHT83524.1_911, lcl_AYRZ02000004.1_prot_PHT84072.1_1459, lcl_AYRZ02000006.1_prot_PHT78511.1_937, lcl_AYRZ02000007.1_prot_PHT76799.1_1724, lcl_AYRZ02000009.1_prot_PHT72512.1_949, lcl_AYRZ02000009.1_prot_PHT72543.1_980, lcl_AYRZ02000009.1_prot_PHT73009.1_1446, lcl_AYRZ02000009.1_prot_PHT73084.1_1521, lcl_AYRZ02000011.1_prot_PHT67602.1_423, lcl_AYRZ02000011.1_prot_PHT68656.1_1477, psbE_GeneID:13540235_photosystem_II_cytochrome_b559_alpha_subunit, lcl_AYRZ02000001.1_prot_PHT94654.1_2536, lcl_AYRZ02000001.1_prot_PHT95101.1_2983, lcl_AYRZ02000006.1_prot_PHT78024.1_450, lcl_AYRZ02000006.1_prot_PHT78028.1_454, lcl_AYRZ02000007.1_prot_PHT76203.1_1128, lcl_AYRZ02000011.1_prot_PHT68410.1_1231, psbB_GeneID:13540246_photosystem_II_CP47_chlorophyll_apoprotein, psbT_GeneID:13540247_photosystem_II_protein_T, lcl_AYRZ02000010.1_prot_PHT69680.1_182, lcl_AYRZ02000011.1_prot_PHT68411.1_1232, psbN_GeneID:13540248_photosystem_II_protein_N, lcl_AYRZ02000001.1_prot_PHT94655.1_2537, lcl_AYRZ02000001.1_prot_PHT95102.1_2984, lcl_AYRZ02000010.1_prot_PHT69679.1_181, psbH_GeneID:13540249_photosystem_II_phosphoprotein, PSBP-1, NPQ4, PSBY, PSBR, PSBX, PSBW, PSBTN, lcl_AYRZ02000002.1_prot_PHT89581.1_628, PSBQ-2, PSBQA, PSBO1, lcl_AYRZ02000001.1_prot_PHT93441.1_1323, lcl_AYRZ02000001.1_prot_PHT94108.1_1990, lcl_AYRZ02000001.1_prot_PHT94109.1_1991, lcl_AYRZ02000001.1_prot_PHT94648.1_2530, lcl_AYRZ02000001.1_prot_PHT94649.1_2531, lcl_AYRZ02000001.1_prot_PHT95095.1_2977, lcl_AYRZ02000004.1_prot_PHT83321.1_708, lcl_AYRZ02000004.1_prot_PHT83369.1_756, lcl_AYRZ02000004.1_prot_PHT83370.1_757, lcl_AYRZ02000004.1_prot_PHT83371.1_758, lcl_AYRZ02000004.1_prot_PHT83778.1_1165, lcl_AYRZ02000004.1_prot_PHT84067.1_1454, lcl_AYRZ02000006.1_prot_PHT78014.1_440, lcl_AYRZ02000006.1_prot_PHT78015.1_441, lcl_AYRZ02000006.1_prot_PHT78019.1_445, lcl_AYRZ02000006.1_prot_PHT78020.1_446, lcl_AYRZ02000007.1_prot_PHT76066.1_991, lcl_AYRZ02000007.1_prot_PHT76085.1_1010, lcl_AYRZ02000008.1_prot_PHT74398.1_580, lcl_AYRZ02000008.1_prot_PHT74796.1_978, lcl_AYRZ02000008.1_prot_PHT74797.1_979, lcl_AYRZ02000008.1_prot_PHT74800.1_982, lcl_AYRZ02000009.1_prot_PHT71660.1_97, lcl_AYRZ02000009.1_prot_PHT73077.1_1514, lcl_AYRZ02000010.1_prot_PHT69700.1_202, lcl_AYRZ02000010.1_prot_PHT69886.1_388, lcl_AYRZ02000010.1_prot_PHT71149.1_1651, lcl_AYRZ02000011.1_prot_PHT67202.1_23, lcl_AYRZ02000011.1_prot_PHT67203.1_24, lcl_AYRZ02000011.1_prot_PHT67606.1_427, ndhA_GeneID:13540287_NADH, ndhB_GeneID:13540267_NADH, ndhB_GeneID:13540303_NADH, ndhC_GeneID:13540221_NADH, ndhD_GeneID:13540282_NADH, ndhE_GeneID:13540284_NADH, ndhG_GeneID:13540285_NADH, ndhH_GeneID:13540288_NADH, ndhI_GeneID:13540286_NADH, ndhJ_GeneID:13540219_NADH, ndhK_GeneID:13540220_NADH